Methionine Metabolism in an organism or community that the file does not name
Subsystem of NT5048 (franciscozorrilla/melanie_screen_GEMs), a genome-scale metabolic model of an organism or community that the file does not name. It holds 23 reactions and 14 genes.
The model file names no subsystems; reactions are grouped by the subsystem or pathway that their identifiers have in BiGG, VMH, KEGG or MetaCyc, so a group may be only a fragment of its pathway.

reaction | equation | compartment | EC | gene rule | PMID
HSERTA: Homoserine O trans acetylase | Acetyl-CoA + L-Homoserine ⇌ Coenzyme A + O Acetyl L homoserine | cytosol | 2.3.1.31 | NZ_CP070062_1_2276 or NZ_CP070062_1_809 | -
AHSERL2: O acetylhomoserine  thiol  lyase | Hydrogen sulfide + O Acetyl L homoserine → Acetate + H+ + L-Homocysteine | cytosol | 2.5.1.49 | NZ_CP070062_1_2274 or NZ_CP070062_1_2276 or NZ_CP070062_1_581 | -
AHCi: Adenosylhomocysteinase | S-Adenosyl-L-homocysteine + H2O ⇌ Adenosine + L-Homocysteine | cytosol | 3.3.1.1 | - | -
METS: Methionine synthase | 5-Methyltetrahydrofolate + L-Homocysteine → H+ + L-Methionine + 5,6,7,8-Tetrahydrofolate | cytosol | 2.1.1.13 | NZ_CP070062_1_3161 or NZ_CP070062_1_3162 | -
METAT: Methionine adenosyltransferase | ATP + H2O + L-Methionine → S-Adenosyl-L-methionine + Phosphate + Diphosphate | cytosol | 2.5.1.6 | NZ_CP070062_1_2338 | -
CYTOM: Cytosine 5 methyltransferase | S-Adenosyl-L-methionine + Cytosine ⇌ S-Adenosyl-L-homocysteine + H+ + 5-Methylcytosine | cytosol | 2.1.1.37 | NZ_CP070062_1_542 | -
AHCYSNS: S-adenosylhomocysteine nucleosidase | S-Adenosyl-L-homocysteine + H2O → Adenine + S-Ribosyl-L-homocysteine | cytosol | 3.2.2.9 | NZ_CP070062_1_2027 | -
RHCCE: S-ribosylhomocysteine cleavage enzyme | S-Ribosyl-L-homocysteine → 4,5-dihydroxy-2,3-pentanedione + L-Homocysteine | cytosol | 4.4.1.21 | NZ_CP070062_1_176 | -
DHPTDCs: 4,5-dihydroxy-2,3-pentanedione cyclization (spontaneous) | 4,5-dihydroxy-2,3-pentanedione → H2O + 4-hydroxy-5-methyl-3(2H)-furanone | cytosol | - | none (spontaneous) | -
DHPTDCs2: 4,5-dihydroxy-2,3-pentanedione cyclization (spontaneous) | 4,5-dihydroxy-2,3-pentanedione → (2R,4S)-2-methyl-2,4-dihydroxydihydrofuran-3-one | cytosol | - | none (spontaneous) | -
MTHTHFSs: (2R,4S)-2-methyl-2,3,3,4-tetrahydroxytetrahydrofuran synthesis (spontaneous) | H2O + (2R,4S)-2-methyl-2,4-dihydroxydihydrofuran-3-one → (2R,4S)-2-methyl-2,3,3,4-tetrahydroxytetrahydrofuran | cytosol | - | none (spontaneous) | -
METGL: Methionine g lyase | H2O + L-Methionine → 2-Oxobutanoate + Ammonium + Methanethiol | cytosol | 4.4.1.11 | NZ_CP070062_1_425 | -
METOX1s: Methionine oxidation (spontaneous) | Hydrogen peroxide + L-Methionine → H2O + L-Methionine Sulfoxide | cytosol | - | none (spontaneous) | -
METSOXR1: L-methionine-S-oxide reductase | L-Methionine Sulfoxide + Reduced thioredoxin → H2O + L-Methionine + Oxidized thioredoxin | cytosol | 1.8.4.14 | NZ_CP070062_1_1406 | -
METOX2s: Methionine oxidation 2 (spontaneous) | Hydrogen peroxide + L-Methionine → H2O + L-methionine-R-sulfoxide | cytosol | - | none (spontaneous) | -
METSOXR2: L-methionine-R-sulfoxide reductase | L-methionine-R-sulfoxide + Reduced thioredoxin → H2O + L-Methionine + Oxidized thioredoxin | cytosol | 1.8.4.14 | NZ_CP070062_1_1406 | -
METB1: Metb1 | L-Cysteine + O Acetyl L homoserine → Acetate + L-Cystathionine + H+ | cytosol | 2.5.1.48 | NZ_CP070062_1_2274 | -
CYSTGL: Cystathionine g lyase | L-Cystathionine + H2O → 2-Oxobutanoate + L-Cysteine + Ammonium | cytosol | 4.4.1.1 | NZ_CP070062_1_2274 | -
SHSL1: O-succinylhomoserine lyase (L-cysteine) | L-Cysteine + O-Succinyl-L-homoserine → L-Cystathionine + H+ + Succinate | cytosol | 2.5.1.48 | NZ_CP070062_1_2274 or NZ_CP070062_1_2276 | -
CYSTL: Cystathionine b-lyase | L-Cystathionine + H2O → L-Homocysteine + Ammonium + Pyruvate | cytosol | 4.4.1.8 | NZ_CP070062_1_1574 or NZ_CP070062_1_1651 or NZ_CP070062_1_2274 | -
HSST: Homoserine O-succinyltransferase | L-Homoserine + Succinyl-CoA → Coenzyme A + O-Succinyl-L-homoserine | cytosol | 2.3.1.46 | NZ_CP070062_1_809 | -
SHSL2r: O-succinylhomoserine lyase (H2S) | Hydrogen sulfide + O-Succinyl-L-homoserine → H+ + L-Homocysteine + Succinate | cytosol | 2.5.1.48 | NZ_CP070062_1_2274 or NZ_CP070062_1_2276 | -
SHSL4r: O succinylhomoserine lyase  elimination   reversible | H2O + O-Succinyl-L-homoserine → 2-Oxobutanoate + H+ + Ammonium + Succinate | cytosol | 4.2.99.9 | NZ_CP070062_1_2274 | -